Streptomycin biosynthesis in [Clostridium] methylpentosum (metagenomic species pangenome msp_0150c)
Subsystem of Gut microbiome atlas model msp_0150c, a genome-scale metabolic model of [Clostridium] methylpentosum (metagenomic species pangenome msp_0150c). It holds 7 reactions.
The model file names no subsystems; reactions are grouped by the subsystem or pathway that their identifiers have in BiGG, VMH, KEGG or MetaCyc, so a group may be only a fragment of its pathway.

reaction | equation | compartment | EC | gene rule | PMID
rxn00216: ATP:D-glucose 6-phosphotransferase | ATP + D-Glucose → ADP + D-glucose-6-phosphate | cytosol | 2.7.1.1, 2.7.1.2 | - | -
rxn00879: myo-Inositol:NAD+ 2-oxidoreductase | NADH + H+ + 2-Inosose → NAD + L-Inositol | cytosol | 1.1.1.18 | - | -
rxn00883: 1D-myo-Inositol 3-phosphate phosphahydrolase | H2O + Inositol 3-phosphate → Phosphate + H+ + L-Inositol | cytosol | 3.1.3.25 | - | -
rxn01675: dTTP:alpha-D-glucose-1-phosphate thymidylyltransferase | Glucose-1-phosphate + TTP ⇌ PPi + dTDPglucose | cytosol | 2.7.7.24, 2.7.7.33 | - | -
rxn01997: dTDPglucose 4,6-hydro-lyase | dTDPglucose → H2O + dTDP-4-oxo-6-deoxy-D-glucose | cytosol | 4.2.1.46 | - | -
rxn02000: dTDP-4-dehydro-6-deoxy-D-glucose 3,5-epimerase | dTDP-4-oxo-6-deoxy-D-glucose ⇌ dTDP-4-oxo-L-rhamnose | cytosol | 5.1.3.13 | - | -
rxn02003: dTDP-6-deoxy-L-mannose:NADP+ 4-oxidoreductase | NADPH + H+ + dTDP-4-oxo-L-rhamnose → NADP + dTDP-rhamnose | cytosol | 1.1.1.133 | - | -